One subsystem of AGORA2 Staphylococcus aureus M0326, a genome-scale metabolic model of Staphylococcus aureus M0326, version 2.01: 5 reactions and 5 genes.

1. Hydroxymethylglutaryl CoA synthase, EC 2.3.3.10
   CoA + H+ + Hydroxymethylglutaryl-CoA <=> Acetoacetyl-CoA + Acetyl-CoA + H2O  (cytosol)
   Genes: SYE_RS14590

2. Mevalonate Kinase (ATP) Cytosol
   ATP + (R)-mevalonate => (R)-5-phosphonatomevalonate(3-) + ADP + H+  (cytosol)
   Genes: SYE_RS04635

3. Phosphomevalonate Kinase, Cytosol
   (R)-5-phosphonatomevalonate(3-) + ATP => (R)-5-Diphosphomevalonate + ADP  (cytosol)
   Genes: SYE_RS04645

4. Diphosphomevalonate Decarboxylase, Cytosol
   (R)-5-Diphosphomevalonate + ATP => ADP + CO2 + Isopentenyl diphosphate + phosphate  (cytosol)
   Genes: SYE_RS04640

5. Isopentenyl-Diphosphate D-Isomerase, EC 5.3.3.2
   Isopentenyl diphosphate <=> Dimethylallyl diphosphate  (cytosol)
   Genes: SYE_RS13610

Subsystem: Squalene and cholesterol synthesis